Cardiolipin Biosynthesis CL(14:1(9Z)/18:0/18:0/20:1(13Z)) (PW011274)

Organism: Saccharomyces cerevisiae S288C
Source: YMDB

Proteins:
Probable 1-acyl-sn-glycerol-3-phosphate acyltransferase (SLC1, YDL052C, P33333); Glycerol-3-phosphate O-acyltransferase 1 (GPT1, YBL011W, P32784); Glycerol-3-phosphate O-acyltransferase 2 (GPT2, YKR067W, P36148); Lysophospholipid acyltransferase (ALE1, YOR175C, Q08548); CDP-diacylglycerol--glycerol-3-phosphate 3-phosphatidyltransferase (PGS1, YCL004W, P25578); Phosphatidate cytidylyltransferase (CDS1, YBR029C, P38221); Cardiolipin synthase (CRD1, YDL142C, Q07560); Lipase 5 (TGL5, YOR081C, Q12043); Lipase 4 (TGL4, YKR089C, P36165); Phosphatidylglycerophosphatase GEP4, mitochondrial (GEP4, YHR100C, P38812); Taz1p (N1NWI7); Cld1p (N1P9W4); Mitochondrial distribution and morphology protein 35 (MDM35, YKL053C-A, O60200); Mitochondrial distribution and morphology protein 10 (MDM10, YAL010C, P18409); Maintenance of mitochondrial morphology protein 1 (MMM1, YLL006W, P41800); Mitochondrial distribution and morphology protein 34 (MDM34, YGL219C, P53083); Phosphatidate cytidylyltransferase, mitochondrial (TAM41, YGR046W, P53230); Protein UPS1, mitochondrial (UPS1, YLR193C, Q05776); Lysophosphatidic acid:oleoyl-CoA acyltransferase 1 (LOA1, YPR139C, Q06508); Mitochondrial distribution and morphology protein 12 (MDM12, YOL009C, Q92328)

Metabolites:
Coenzyme A; Glycerol 3-phosphate; Pyrophosphate; LPA(16:0/0:0); Cytidine triphosphate; Palmityl-CoA; Dihydroxyacetone phosphate; Cytidine monophosphate; NADPH; NADP; hexadec-2-enoyl-CoA; palmitoyl-CoA; hydron; water; phosphate; PA(16:0/16:1(9Z)); CL(14:1(9Z)/18:0/18:0/20:1(13Z)); 1-MLCL(0:0/16:0/16:0/16:0); 2-MLCL(16:0/16:0/16:0/0:0); CDP-DG(14:1(9Z)/18:0); CDP-DG(18:0/20:1(13Z)); PA(14:1(9Z)/18:0); PGP(14:1(9Z)/18:0); PG(14:1(9Z)/18:0); Glycerone phosphate

Reactions of these enzymes among the pathway's metabolites:
1. PA(14:1(9Z)/18:0) + Hydrogen Ion + Cytidine triphosphate => Pyrophosphate + CDP-DG(14:1(9Z)/18:0); enzyme: Phosphatidate cytidylyltransferase (CDS1), Phosphatidate cytidylyltransferase, mitochondrial (TAM41)
2. CDP-DG(14:1(9Z)/18:0) + Glycerol 3-phosphate => PGP(14:1(9Z)/18:0) + Hydrogen Ion + Cytidine monophosphate; enzyme: CDP-diacylglycerol--glycerol-3-phosphate 3-phosphatidyltransferase (PGS1)
3. PGP(14:1(9Z)/18:0) + Water => Phosphate + PG(14:1(9Z)/18:0); enzyme: Phosphatidylglycerophosphatase GEP4, mitochondrial (GEP4)
4. PG(14:1(9Z)/18:0) + CDP-DG(18:0/20:1(13Z)) => Cytidine monophosphate + Hydrogen Ion + CL(14:1(9Z)/18:0/18:0/20:1(13Z)); enzyme: Cardiolipin synthase (CRD1)
5. CL(14:1(9Z)/18:0/18:0/20:1(13Z)) => 1-MLCL(0:0/16:0/16:0/16:0); enzyme: Cld1p (N1P9W4)
6. 2-MLCL(16:0/16:0/16:0/0:0) => CL(14:1(9Z)/18:0/18:0/20:1(13Z)); enzyme: Taz1p (N1NWI7)